ModelinRefCondition_biliverd (SystemsBioinformatics/cbmpy): Histidine metabolism
Organism: an organism or community that the file does not name
10 reactions.
The model file names no subsystems; reactions are grouped by the subsystem or pathway that their identifiers have in BiGG, VMH, KEGG or MetaCyc, so a group may be only a fragment of its pathway.

- NAD+ + H2O + Imidazole-4-acetaldehyde => 2 H+ + NADH + Imidazole-4-acetate in the cytosol. Imidazole acetaldeyde dehydrogenase (EC 1.2.1.3), no gene assigned.
- ATP + alpha-D-Ribose 5-phosphate <=> H+ + AMP + 5-Phospho-alpha-D-ribose 1-diphosphate in the cytosol. phosphoribosylpyrophosphate synthetase (EC 2.7.6.1), no gene assigned.
- ATP + 5-Phospho-alpha-D-ribose 1-diphosphate => Diphosphate + 1-(5-Phosphoribosyl)-ATP in the cytosol. ATP phosphoribosyltransferase (EC 2.4.2.17), no gene assigned.
- H2O + 1-(5-Phosphoribosyl)-ATP => H+ + Diphosphate + 1-(5-Phosphoribosyl)-AMP in the cytosol. phosphoribosyl-ATP pyrophosphatase (EC 3.6.1.31), no gene assigned.
- H2O + 1-(5-Phosphoribosyl)-AMP => 1-(5-Phosphoribosyl)-5-[(5-phosphoribosylamino)methylideneamino]imidazole-4-carboxamide in the cytosol. phosphoribosyl-AMP cyclohydrolase (EC 3.5.4.19), no gene assigned.
- L-Glutamine + 5-[(5-phospho-1-deoxyribulos-1-ylamino)methylideneamino]-1-(5-phosphoribosyl)imidazole-4-carboxamide => H+ + L-Glutamate + 5-Amino-1-(5-Phospho-D-ribosyl)imidazole-4-carboxamide + D-erythro-1-(Imidazol-4-yl)glycerol 3-phosphate in the cytosol. Imidazole-glycerol-3-phosphate synthase (EC 2.4.2.-, 4.1.3.-, 4.3.2.), no gene assigned.
- D-erythro-1-(Imidazol-4-yl)glycerol 3-phosphate => H2O + 3-(Imidazol-4-yl)-2-oxopropyl phosphate in the cytosol. imidazoleglycerol-phosphate dehydratase (EC 4.2.1.19), no gene assigned.
- L-Glutamate + 3-(Imidazol-4-yl)-2-oxopropyl phosphate => 2-Oxoglutarate + L-Histidinol phosphate in the cytosol. histidinol-phosphate transaminase (EC 2.6.1.9), no gene assigned.
- H2O + L-Histidinol phosphate => Phosphate + L-Histidinol in the cytosol. histidinol-phosphatase (EC 3.1.3.15), no gene assigned.
- 2 NAD+ + H2O + L-Histidinol => 3 H+ + 2 NADH + L-Histidine in the cytosol. histidinol dehydrogenase (EC 1.1.1.23), no gene assigned.